AGORA2 Fusobacterium nucleatum subsp animalis 3 1 33: Butanoate metabolism
Organism: Fusobacterium nucleatum subsp animalis 3 1 33
16 reactions and 4 genes.

1. 2-hydroxyglutarate dehydrogenase (2HYDOGDH), EC 1.1.99.2
   2-Oxoglutarate + proton + Nicotinamide adenine dinucleotide - reduced <-> 2-hydroxyglutarate + Nicotinamide adenine dinucleotide  (cytosol)

2. (E)-Glutaconate CoA-transferase (2-hydroxyglutarate) (2HYDOGCOAT), EC 2.8.3.12
   2-hydroxyglutarate + Acetyl-CoA + proton <-> 2-hydroxyglutaryl-CoA + Acetate  (cytosol)

3. 2-hydroxyglutaryl-CoA dehydratase (2HYDOGCOAD)
   2-hydroxyglutaryl-CoA -> Glutaconoyl-CoA + Water  (cytosol)

4. Glutaconyl-CoA decarboxylase, periplasmatic (GLUTACCOADCpp)
   Glutaconoyl-CoA [cytosol] + Sodium [cytosol] -> crotonoyl-CoA(4-) [cytosol] + Carbon dioxide [cytosol] + Sodium [periplasm]

5. acyl-CoA dehydrogenase (butanoyl-CoA) (ACOAD1i)
   crotonoyl-CoA(4-) + proton + Nicotinamide adenine dinucleotide - reduced -> Butanoyl-CoA + Nicotinamide adenine dinucleotide  (cytosol)

6. butyrate---acetoacetate CoA-transferase (BCOAACT), EC 2.8.3.9
   Acetoacetate + Butanoyl-CoA <-> Acetoacetyl-CoA + Butyrate  (cytosol)
   Genes: 469603.3.peg.1206 and 469603.3.peg.1207

7. acetoacetyl-CoA reductase reversible (PHPB2i)
   Acetoacetyl-CoA + proton + Nicotinamide adenine dinucleotide phosphate - reduced -> (S)-3-hydroxybutanoyl-CoA(4-) + Nicotinamide adenine dinucleotide phosphate  (cytosol)
   Genes: 469603.3.peg.32

8. Butanal:NAD+ oxidoreductase (BTALDH), EC 1.2.1.10, 1.2.1.57, 1.2.1.87
   Butanal + Coenzyme A + Nicotinamide adenine dinucleotide <-> Butanoyl-CoA + proton + Nicotinamide adenine dinucleotide - reduced  (cytosol)

9. Butyryl-CoA:acetate CoA-transferase (BTCOAACCOAT), EC 2.8.3.8
   Acetate + Butanoyl-CoA -> Acetyl-CoA + Butyrate  (cytosol)

10. 3-keto-5-aminohexanoate cleavage enzyme (5A3OHEXCLE)
   3-keto-5-aminohexanoate + Acetyl-CoA -> L-3-Aminobutyryl-CoA + Acetoacetate  (cytosol)

11. acetyl-CoA: 4-hydroxybutanoate CoA transferase (ACCOAT), EC 2.8.3.-
   4-Hydroxybutanoate + Acetyl-CoA <-> 4-Hydroxybutyryl-CoA + Acetate  (cytosol)
   Genes: 469603.3.peg.567

12. (E)-Glutaconate CoA-transferase (glutarate) (GLUTARCOAT), EC 2.8.3.12
   Acetyl-CoA + Glutarate <-> Acetate + glutaryl-CoA(5-)  (cytosol)

13. Glutaryl-CoA dehydrogenase (GLUTCOADH), EC 1.3.99.32
   Flavin adenine dinucleotide oxidized + glutaryl-CoA(5-) + proton -> Flavin adenine dinucleotide reduced + Glutaconoyl-CoA  (cytosol)

14. glutaryl-CoA dehydrogenase (GLUTCOADH2), EC 1.3.8.6
   Flavin adenine dinucleotide oxidized + glutaryl-CoA(5-) + proton -> crotonoyl-CoA(4-) + Carbon dioxide + Flavin adenine dinucleotide reduced  (cytosol)

15. Conversion of crotonoyl-CoA to butyryl-CoA by Bcd-Etf complex (BTCOADH)
   crotonoyl-CoA(4-) + Oxidized ferredoxin + 2 proton + 2 Nicotinamide adenine dinucleotide - reduced <-> Butanoyl-CoA + Reduced ferredoxin + 2 Nicotinamide adenine dinucleotide  (cytosol)

16. Ferredoxin:NAD oxidoreductase, generating a proton motive force, periplasmatic (FDNADOX_Hpp)
   Reduced ferredoxin [cytosol] + Nicotinamide adenine dinucleotide [cytosol] <-> Oxidized ferredoxin [cytosol] + proton [periplasm] + Nicotinamide adenine dinucleotide - reduced [cytosol]